AGORA2 Salmonella enterica subsp enterica serovar Agona str 67 H 09: Geraniol degradation
Organism: Salmonella enterica subsp enterica serovar Agona str 67 H 09
4 reactions and 9 genes.

reaction | equation | compartment | EC | gene rule | PMID
GDPDPL: geranyl-diphosphate diphosphate-lyase [(3R)-linalool-forming] | Geranyl diphosphate + H2O ⇌ (3R)-Linalool + Diphosphate | cytosol | - | WP_000424187.1 or SA67_RS21450 | -
GRNLOR: geranial:NAD+ oxidoreductase | H2O + NAD+ + trans-Citral ⇌ Geranic acid + 2 H+ + NADH | cytosol | - | SA67_RS14690 or WP_001289141.1 or WP_000799940.1 | -
HMHOR: 3-hydroxy-5-methylhex-4-enoyl-CoA:NAD+ oxidoreductase | 3-Hydroxy-5-methylhex-4-enoyl-CoA + NAD+ ⇌ 5-Methyl-3-oxo-4-hexenoyl-CoA + H+ + NADH | cytosol | - | SA67_RS07980 or SA67_RS25030 | -
HMPGCOAAL: 3-hydroxy-3-(4-methylpent-3-en-1-yl)glutaryl-CoA acetate-lyase | 3-Hydroxy-3-(4-methylpent-3-en-1-yl)glutaryl-CoA ⇌ 7-Methyl-3-oxo-6-octenoyl-CoA + Acetate | cytosol | - | WP_001029668.1 or SA67_RS14935 | -